One subsystem of 525284.18 (emmamglass/bacterialvaginosis_interactions), a genome-scale metabolic model of Gardnerella vaginalis ATCC 14019: 3 reactions and 3 genes.
The model file names no subsystems; reactions are grouped by the subsystem or pathway that their identifiers have in BiGG, VMH, KEGG or MetaCyc, so a group may be only a fragment of its pathway.
Gene identifiers with a prefix, such as gvg:HMPREF0421_20896, appear to be sequence matches in KEGG and can belong to other species.

1. Acetolactate Synthase, EC 2.2.1.6
   Pyruvate + H+ + 2-Oxobutyrate <=> CO2 + 2-Aceto-2-hydroxybutanoate  (cytosol)
   Genes: gvg:HMPREF0421_20896

2. (S)-2-acetolactate pyruvate-lyase (carboxylating), EC 2.2.1.6, 4.1.3.18
   2 Pyruvate + H+ => CO2 + (2S)-2-hydroxy-2-methyl-3-oxobutanoate  (cytosol)
   Genes: gvg:HMPREF0421_20896

3. Valine--Pyruvate Aminotransferase, EC 2.6.1.66
   Pyruvate + L-Valine <=> L-Alanine + 3-Methyl-2-oxobutanoate  (cytosol)
   Genes: gvg:HMPREF0421_20798 or gvg:HMPREF0421_20226

Subsystem: Valine, leucine and isoleucine biosynthesis